Lysine metabolism in Lachnoclostridium nov ERR1022276
Subsystem of AGORA2 Lachnoclostridium nov ERR1022276, a genome-scale metabolic model of Lachnoclostridium nov ERR1022276, version 2.01. It holds 4 reactions and 3 genes.
Reactions are grouped by the subsystem they have in other AGORA2 strains.

- LL-2,6-Diaminoheptanedioate + 2-Oxoglutarate ⇌ L-glutamate + Water + proton + 2,3,4,5-Tetrahydrodipicolinate in the cytoplasm. L,L-diaminopimelate aminotransferase (EC 2.6.1.83), encoded by ERR1022276.contigs.RAST.CDS.691.
- LL-2,6-Diaminoheptanedioate ⇌ meso-2,6-Diaminoheptanedioate in the cytoplasm. diaminopimelate epimerase (EC 5.1.1.7), encoded by ERR1022276.contigs.RAST.CDS.692.
- meso-2,6-Diaminoheptanedioate + proton → Carbon dioxide + L-lysine in the cytoplasm. diaminopimelate decarboxylase (EC 4.1.1.20), encoded by ERR1022276.contigs.RAST.CDS.2628.
- L-2-Amino-6-oxopimelate → Water + proton + 2,3,4,5-Tetrahydrodipicolinate in the cytoplasm. L-2-Amino-6-oxopimelate conversion to 2,3,4,5-Tetrahydrodipicolinate (spontaneous), no gene assigned.

Genes: ERR1022276.contigs.RAST.CDS.691, ERR1022276.contigs.RAST.CDS.2628, ERR1022276.contigs.RAST.CDS.692